Pathway: Metabolic pathways - Salmonella enterica subsp. enterica serovar Typhimurium 138736 (part 5 of 10)
KEGG pathway seni01100
Organism: Salmonella enterica subsp. enterica serovar Typhimurium 138736 (Prokaryotes > Bacteria > Enterobacteria > Salmonella)
Derived from the reference map by orthology, which does not show that the pathway is active here.

## Leucine biosynthesis, 2-oxoisovalerate => 2-oxoisocaproate (module M00432, complete in this genome)
Step 2: alpha-Isopropylmalate => (2R,3S)-3-Isopropylmalate. alpha-Isopropylmalate <=> 2-Isopropylmaleate + H2O (R03968, EC 4.2.1.33). Catalysed by 3-isopropylmalate/(R)-2-methylmalate dehydratase large subunit: CY43_00550, CY43_01970; 3-isopropylmalate/(R)-2-methylmalate dehydratase small subunit: leuD (CY43_00545), CY43_01975. Then: (2R,3S)-3-Isopropylmalate <=> 2-Isopropylmaleate + H2O (R04001, EC 4.2.1.33). Catalysed by 3-isopropylmalate/(R)-2-methylmalate dehydratase large subunit: CY43_00550, CY43_01970; 3-isopropylmalate/(R)-2-methylmalate dehydratase small subunit: leuD, CY43_01975.
Step 3: (2R,3S)-3-Isopropylmalate <=> 4-Methyl-2-oxopentanoate. (2R,3S)-3-Isopropylmalate + NAD+ <=> (2S)-2-Isopropyl-3-oxosuccinate + NADH + H+ (R04426, EC 1.1.1.85). Catalysed by 3-isopropylmalate dehydrogenase: CY43_00555. Then: 4-Methyl-2-oxopentanoate + CO2 <=> (2S)-2-Isopropyl-3-oxosuccinate (R01652). Non-enzymatic.

## Fatty acid biosynthesis, initiation (module M00082, complete in this genome)
Step 1: Acetyl-CoA <=> Malonyl-CoA. ATP + Acetyl-CoA + HCO3- <=> ADP + Orthophosphate + Malonyl-CoA (R00742, EC 6.4.1.2). Catalysed by acetyl-CoA carboxylase, biotin carboxylase subunit: CY43_17600; acetyl-CoA carboxylase carboxyl transferase subunit alpha: CY43_01165; acetyl-CoA carboxylase carboxyl transferase subunit beta: CY43_12665; acetyl-CoA carboxylase biotin carboxyl carrier protein: CY43_17595.
Step 2: Malonyl-CoA <=> Malonyl-[acyl-carrier protein]. Malonyl-CoA + Acyl-carrier protein <=> CoA + Malonyl-[acyl-carrier protein] (R01626, EC 2.3.1.39). Catalysed by [acyl-carrier-protein] S-malonyltransferase: CY43_06085.
Step 3: From the substrate of step 1: Acetyl-CoA <=> Acetyl-[acyl-carrier protein]. Reaction R01624. No gene is listed for this step.
Step 4: Acetyl-[acyl-carrier protein] + Malonyl-[acyl-carrier protein] <=> Acetoacetyl-[acp]. Reaction R04355 (CY43_12725, CY43_06100), as in step 1 of module M00083.
* Alternative to steps 3-4: Acetyl-CoA + Malonyl-[acyl-carrier protein] <=> Acetoacetyl-[acp]. Acetyl-CoA + Malonyl-[acyl-carrier protein] <=> Acetoacetyl-[acp] + CoA + CO2 (R10707, EC 2.3.1.180). Catalysed by 3-oxoacyl-[acyl-carrier-protein] synthase III: CY43_06080.

## Pyruvate oxidation, pyruvate => acetyl-CoA (module M00307, complete in this genome)
Step 1: Pyruvate + Thiamin diphosphate => 2-(alpha-Hydroxyethyl)thiamine diphosphate. Pyruvate + Thiamin diphosphate <=> 2-(alpha-Hydroxyethyl)thiamine diphosphate + CO2 (R00014, EC 1.2.4.1, 2.2.1.6). Catalysed by pyruvate dehydrogenase E1 component: aceE (CY43_00760); acetolactate synthase I/II/III large subunit: CY43_00570, CY43_19690, CY43_20435; acetolactate synthase I/III small subunit: ilvH, CY43_19685; acetolactate synthase II small subunit: ilvM.
Step 2: 2-(alpha-Hydroxyethyl)thiamine diphosphate + Enzyme N6-(lipoyl)lysine <=> [Dihydrolipoyllysine-residue acetyltransferase] S-acetyldihydrolipoyllysine + Thiamin diphosphate (R03270, EC 1.2.4.1). Catalysed by pyruvate dehydrogenase E1 component: aceE.
Step 3: [Dihydrolipoyllysine-residue acetyltransferase] S-acetyldihydrolipoyllysine => Acetyl-CoA + Enzyme N6-(dihydrolipoyl)lysine. Acetyl-CoA + Enzyme N6-(dihydrolipoyl)lysine <=> CoA + [Dihydrolipoyllysine-residue acetyltransferase] S-acetyldihydrolipoyllysine (R02569, EC 2.3.1.12). Catalysed by pyruvate dehydrogenase E2 component (dihydrolipoyllysine-residue acetyltransferase): aceF (CY43_00765).
* Alternative to steps 1-3: Pyruvate <=> Acetyl-CoA. Pyruvate + CoA + NAD+ <=> Acetyl-CoA + CO2 + NADH + H+ (R00209, EC 1.2.1.104). Catalysed by pyruvate dehydrogenase E1 component: aceE; dihydrolipoyl dehydrogenase: CY43_00770; pyruvate dehydrogenase E2 component (dihydrolipoyllysine-residue acetyltransferase): aceF. Alternatively: 2 Reduced ferredoxin + Acetyl-CoA + CO2 + 2 H+ <=> 2 Oxidized ferredoxin + Pyruvate + CoA (R01196, EC 1.2.7.1). Catalysed by pyruvate-ferredoxin/flavodoxin oxidoreductase: CY43_08425. Alternatively: Pyruvate + CoA + Oxidized flavodoxin <=> Acetyl-CoA + CO2 + Reduced flavodoxin (R10866, EC 1.2.8.1). Catalysed by pyruvate-ferredoxin/flavodoxin oxidoreductase: CY43_08425.
Step 4: Enzyme N6-(dihydrolipoyl)lysine <=> Enzyme N6-(lipoyl)lysine. Reaction R07618 (CY43_00770), as in step 6 of module M00009.

## dTDP-L-Rha biosynthesis, Glc-1P => dTDP-L-Rha (module M00793, complete in this genome)
Step 1: D-Glucose 1-phosphate <=> dTDP-glucose. dTTP + D-Glucose 1-phosphate <=> Diphosphate + dTDP-glucose (R02328, EC 2.7.7.24). Catalysed by glucose-1-phosphate thymidylyltransferase: CY43_11305.
Step 2: dTDP-glucose <=> dTDP-4-oxo-6-deoxy-D-glucose. dTDP-glucose <=> dTDP-4-oxo-6-deoxy-D-glucose + H2O (R06513, EC 4.2.1.46). Catalysed by dTDP-glucose 4,6-dehydratase: CY43_11315, CY43_20535.
Step 3: dTDP-4-oxo-6-deoxy-D-glucose <=> dTDP-4-dehydro-beta-L-rhamnose (R06514, EC 5.1.3.13). Catalysed by dTDP-4-dehydrorhamnose 3,5-epimerase: CY43_11300.
Step 4: dTDP-4-dehydro-beta-L-rhamnose <=> dTDP-L-rhamnose. dTDP-L-rhamnose + NADP+ <=> dTDP-4-dehydro-beta-L-rhamnose + NADPH + H+ (R02777, EC 1.1.1.133). Catalysed by dTDP-4-dehydrorhamnose reductase: CY43_11310.

## Lipoic acid biosynthesis, plants and bacteria, octanoyl-ACP => dihydrolipoyl-E2/H (module M00881, complete in this genome)
Step 1: Octanoyl-[acp] <=> [Lipoyl-carrier protein E2]-N6-octanoyl-L-lysine. Octanoyl-[acp] + Lipoyl-carrier protein E2 <=> [Lipoyl-carrier protein E2]-N6-octanoyl-L-lysine + Acyl-carrier protein (R12427, EC 2.3.1.181). Catalysed by lipoyl(octanoyl) transferase: CY43_03460.
Step 2: [Lipoyl-carrier protein E2]-N6-octanoyl-L-lysine <=> Enzyme N6-(dihydrolipoyl)lysine. [Lipoyl-carrier protein E2]-N6-octanoyl-L-lysine + [Fe-S] cluster scaffold protein carrying a [4Fe-4S]2+ cluster + 2 S-Adenosyl-L-methionine + 2 Reduced [2Fe-2S] ferredoxin + 8 H+ <=> Enzyme N6-(dihydrolipoyl)lysine + [Fe-S] cluster scaffold protein + 2 Hydrogen sulfide + 4 Fe2+ + 2 L-Methionine + 2 5'-Deoxyadenosine + 2 Oxidized [2Fe-2S] ferredoxin (R12423, EC 2.8.1.8). Catalysed by lipoyl synthase: CY43_03450.
Step 3: From the substrate of step 1: Octanoyl-[acp] <=> [Glycine cleavage system H]-N6-octanoyl-L-lysine. Octanoyl-[acp] + Glycine cleavage system H <=> [Glycine cleavage system H]-N6-octanoyl-L-lysine + Acyl-carrier protein (R12428, EC 2.3.1.181). Catalysed by lipoyl(octanoyl) transferase: CY43_03460.
Step 4: [Glycine cleavage system H]-N6-octanoyl-L-lysine <=> Dihydrolipoylprotein. [Glycine cleavage system H]-N6-octanoyl-L-lysine + [Fe-S] cluster scaffold protein carrying a [4Fe-4S]2+ cluster + 2 S-Adenosyl-L-methionine + 2 Reduced [2Fe-2S] ferredoxin + 8 H+ <=> Dihydrolipoylprotein + [Fe-S] cluster scaffold protein + 2 Hydrogen sulfide + 4 Fe2+ + 2 L-Methionine + 2 5'-Deoxyadenosine + 2 Oxidized [2Fe-2S] ferredoxin (R12424, EC 2.8.1.8). Catalysed by lipoyl synthase: CY43_03450.

## Thiamine salvage pathway, HMP/HET => TMP (module M00899, complete in this genome)
Step 1: 5-(2-Hydroxyethyl)-4-methylthiazole <=> 4-Methyl-5-(2-phosphooxyethyl)thiazole. ATP + 5-(2-Hydroxyethyl)-4-methylthiazole <=> ADP + 4-Methyl-5-(2-phosphooxyethyl)thiazole (R04448, EC 2.7.1.50). Catalysed by hydroxyethylthiazole kinase: CY43_11555.
Step 2: New starting compound: 4-Amino-5-hydroxymethyl-2-methylpyrimidine <=> 4-Amino-2-methyl-5-(phosphooxymethyl)pyrimidine. ATP + 4-Amino-5-hydroxymethyl-2-methylpyrimidine <=> ADP + 4-Amino-2-methyl-5-(phosphooxymethyl)pyrimidine (R03471, EC 2.7.1.49). Catalysed by hydroxymethylpyrimidine/phosphomethylpyrimidine kinase: CY43_11550.
Step 3: 4-Amino-2-methyl-5-(phosphooxymethyl)pyrimidine <=> 4-Amino-5-hydroxymethyl-2-methylpyrimidine diphosphate. Reaction R04509 (CY43_11550), as in step 7 of module M00127.
Step 4: 4-Amino-5-hydroxymethyl-2-methylpyrimidine diphosphate + 4-Methyl-5-(2-phosphooxyethyl)thiazole <=> Thiamin monophosphate. 4-Amino-5-hydroxymethyl-2-methylpyrimidine diphosphate + 4-Methyl-5-(2-phosphooxyethyl)thiazole <=> Diphosphate + Thiamin monophosphate (R03223, EC 2.5.1.3). Catalysed by thiamine-phosphate pyrophosphorylase: CY43_21735.

## dTDP-D-Fuc4NAc biosynthesis, Glc-1P => dTDP-D-Fuc4NAc (module M01025, complete in this genome)
Step 1: D-Glucose 1-phosphate <=> dTDP-glucose. Reaction R02328 (CY43_11305), as in step 1 of module M00793.
Step 2: dTDP-glucose <=> dTDP-4-oxo-6-deoxy-D-glucose. Reaction R06513 (CY43_11315, CY43_20535), as in step 2 of module M00793.
Step 3: dTDP-4-oxo-6-deoxy-D-glucose <=> dTDP-4-amino-4,6-dideoxy-D-galactose. dTDP-4-amino-4,6-dideoxy-D-galactose + 2-Oxoglutarate <=> dTDP-4-oxo-6-deoxy-D-glucose + L-Glutamate (R04438, EC 2.6.1.59). Catalysed by dTDP-4-amino-4,6-dideoxygalactose transaminase: CY43_20550.
Step 4: dTDP-4-amino-4,6-dideoxy-D-galactose <=> dTDP-4-acetamido-4,6-dideoxy-alpha-D-galactose. Acetyl-CoA + dTDP-4-amino-4,6-dideoxy-D-galactose <=> CoA + dTDP-4-acetamido-4,6-dideoxy-alpha-D-galactose (R10142, EC 2.3.1.210). Catalysed by dTDP-4-amino-4,6-dideoxy-D-galactose acyltransferase: CY43_20545.

## Serine biosynthesis, glycerate-3P => serine (module M00020, complete in this genome)
Step 1: 3-Phospho-D-glycerate <=> 3-Phosphonooxypyruvate. 3-Phospho-D-glycerate + NAD+ <=> 3-Phosphonooxypyruvate + NADH + H+ (R01513, EC 1.1.1.95). Catalysed by D-3-phosphoglycerate dehydrogenase / 2-oxoglutarate reductase: CY43_15965.
Step 2: 3-Phosphonooxypyruvate <=> O-Phospho-L-serine. O-Phospho-L-serine + 2-Oxoglutarate <=> 3-Phosphonooxypyruvate + L-Glutamate (R04173, EC 2.6.1.52). Catalysed by phosphoserine aminotransferase: CY43_04995.
Step 3: O-Phospho-L-serine <=> L-Serine. O-Phospho-L-serine + H2O <=> L-Serine + Orthophosphate (R00582, EC 3.1.3.3). Catalysed by phosphoserine phosphatase: serB (CY43_23820).

## Phenylalanine biosynthesis, chorismate => phenylpyruvate => phenylalanine (module M00024, complete in this genome)
Step 1: Chorismate <=> Prephenate (R01715, EC 5.4.99.5). Catalysed by chorismate mutase: CY43_06460; chorismate mutase / prephenate dehydratase: pheA (CY43_14190); chorismate mutase / prephenate dehydrogenase: tyrA (CY43_14200).
Step 2: Prephenate <=> Phenylpyruvate. Prephenate <=> Phenylpyruvate + H2O + CO2 (R01373, EC 4.2.1.51). Catalysed by chorismate mutase / prephenate dehydratase: pheA.
Step 3: Phenylpyruvate <=> L-Phenylalanine. L-Phenylalanine + 2-Oxoglutarate <=> Phenylpyruvate + L-Glutamate (R00694, EC 2.6.1.1, 2.6.1.57, 2.6.1.9). Catalysed by aspartate aminotransferase: CY43_05100; histidinol-phosphate aminotransferase: CY43_11180; aromatic-amino-acid transaminase: CY43_22180.

## Tyrosine biosynthesis, chorismate => HPP => tyrosine (module M00025, complete in this genome)
Step 1: Chorismate <=> Prephenate. Reaction R01715 (CY43_06460, pheA, tyrA), as in step 1 of module M00024.
Step 2: Prephenate <=> 3-(4-Hydroxyphenyl)pyruvate. Prephenate + NAD+ <=> 3-(4-Hydroxyphenyl)pyruvate + CO2 + NADH + H+ (R01728, EC 1.3.1.12). Catalysed by chorismate mutase / prephenate dehydrogenase: tyrA.
Step 3: 3-(4-Hydroxyphenyl)pyruvate <=> L-Tyrosine. L-Tyrosine + 2-Oxoglutarate <=> 3-(4-Hydroxyphenyl)pyruvate + L-Glutamate (R00734, EC 2.6.1.1, 2.6.1.57, 2.6.1.9). Catalysed by aspartate aminotransferase: CY43_05100; histidinol-phosphate aminotransferase: CY43_11180; aromatic-amino-acid transaminase: CY43_22180.

## Proline biosynthesis, glutamate => proline (module M00015, complete in this genome)
Step 1: L-Glutamate <=> L-Glutamyl 5-phosphate. ATP + L-Glutamate <=> ADP + L-Glutamyl 5-phosphate (R00239, EC 2.7.2.11). Catalysed by glutamate 5-kinase: CY43_01625.
Step 2: L-Glutamyl 5-phosphate <=> L-Glutamate 5-semialdehyde. L-Glutamate 5-semialdehyde + Orthophosphate + NADP+ <=> L-Glutamyl 5-phosphate + NADPH + H+ (R03313, EC 1.2.1.41). Catalysed by glutamate-5-semialdehyde dehydrogenase: CY43_01630.
Step 3: L-Glutamate 5-semialdehyde <=> (S)-1-Pyrroline-5-carboxylate. L-Glutamate 5-semialdehyde <=> (S)-1-Pyrroline-5-carboxylate + H2O (R03314). Non-enzymatic.
Step 4: (S)-1-Pyrroline-5-carboxylate <=> L-Proline. L-Proline + NADP+ <=> (S)-1-Pyrroline-5-carboxylate + NADPH + H+ (R01251, EC 1.5.1.2). Catalysed by pyrroline-5-carboxylate reductase: CY43_02255.

## UDP-Glc biosynthesis, Glc => UDP-Glc (module M00549, complete in this genome)
Step 1: alpha-D-Glucose <=> alpha-D-Glucose 6-phosphate. Reaction R01786 (glk), as in step 1 of module M00001.
Step 2: alpha-D-Glucose 6-phosphate <=> D-Glucose 1-phosphate. D-Glucose 1-phosphate <=> alpha-D-Glucose 6-phosphate (R00959, EC 5.4.2.2). Catalysed by phosphoglucomutase: CY43_03780.
Step 3: D-Glucose 1-phosphate <=> UDP-glucose. UTP + D-Glucose 1-phosphate <=> Diphosphate + UDP-glucose (R00289, EC 2.7.7.9). Catalysed by UTP--glucose-1-phosphate uridylyltransferase: CY43_08950, CY43_11320.

## Phosphatidylethanolamine (PE) biosynthesis, PA => PS => PE (module M00093, complete in this genome)
Step 1: Phosphatidate <=> CDP-diacylglycerol. CTP + Phosphatidate <=> Diphosphate + CDP-diacylglycerol (R01799, EC 2.7.7.41). Catalysed by phosphatidate cytidylyltransferase: cdsA (CY43_01115).
Step 2: CDP-diacylglycerol <=> Phosphatidylserine. CDP-diacylglycerol + L-Serine <=> CMP + Phosphatidylserine (R01800, EC 2.7.8.8). Catalysed by CDP-diacylglycerol---serine O-phosphatidyltransferase: pssA (CY43_14125).
Step 3: Phosphatidylserine <=> Phosphatidylethanolamine. Phosphatidylserine <=> Phosphatidylethanolamine + CO2 (R02055, EC 4.1.1.65). Catalysed by phosphatidylserine decarboxylase: psd (CY43_22675).

## Arginine biosynthesis, ornithine => arginine (module M00844, complete in this genome)
Step 1: Carbamoyl phosphate + L-Ornithine <=> L-Citrulline. Carbamoyl phosphate + L-Ornithine <=> Orthophosphate + L-Citrulline (R01398, EC 2.1.3.3). Catalysed by ornithine carbamoyltransferase: CY43_23255, CY43_23275.
Step 2: L-Citrulline + L-Aspartate <=> N-(L-Arginino)succinate. ATP + L-Citrulline + L-Aspartate <=> AMP + Diphosphate + N-(L-Arginino)succinate (R01954, EC 6.3.4.5). Catalysed by argininosuccinate synthase: CY43_17130.
Step 3: N-(L-Arginino)succinate <=> L-Arginine + Fumarate. N-(L-Arginino)succinate <=> Fumarate + L-Arginine (R01086, EC 4.3.2.1). Catalysed by argininosuccinate lyase: CY43_21550.

## Sulfoquinovose degradation, sulfoglycolytic Embden-Meyerhof pathway, beta-sulfoquinovose => (S)-DHPS (module M01049, complete in this genome)
Step 1: 6-Sulfo-beta-D-quinovose <=> 6-Deoxy-6-sulfo-D-fructose (R10765, EC 5.3.1.31). Catalysed by sulfoquinovose isomerase: CY43_21015.
Step 2: 6-Deoxy-6-sulfo-D-fructose <=> 6-Deoxy-6-sulfo-D-fructose 1-phosphate. ATP + 6-Deoxy-6-sulfo-D-fructose <=> ADP + 6-Deoxy-6-sulfo-D-fructose 1-phosphate (R10970, EC 2.7.1.184). Catalysed by sulfofructose kinase: CY43_21030.
Step 3: 6-Deoxy-6-sulfo-D-fructose 1-phosphate <=> (2S)-3-Sulfolactaldehyde. 6-Deoxy-6-sulfo-D-fructose 1-phosphate <=> Glycerone phosphate + (2S)-3-Sulfolactaldehyde (R10760, EC 4.1.2.57). Catalysed by sulfofructosephosphate aldolase: CY43_21020.
Step 4: (2S)-3-Sulfolactaldehyde <=> (2S)-2,3-Dihydroxypropane-1-sulfonate. (2S)-2,3-Dihydroxypropane-1-sulfonate + NAD+ <=> (2S)-3-Sulfolactaldehyde + NADH + H+ (R10719, EC 1.1.1.373). Catalysed by 4-hydroxybutyrate dehydrogenase / sulfolactaldehyde 3-reductase: CY43_21025.

## GDP-Man biosynthesis, Fru-6P => GDP-Man (module M01000, complete in this genome)
Step 1: D-Fructose 6-phosphate <=> D-Mannose 6-phosphate. D-Mannose 6-phosphate <=> D-Fructose 6-phosphate (R00772, EC 5.3.1.8). Catalysed by mannose-6-phosphate isomerase: CY43_07465.
Step 2: D-Mannose 6-phosphate <=> D-Mannose 1-phosphate (R01818, EC 5.4.2.8). Catalysed by phosphomannomutase: CY43_11350.
Step 3: D-Mannose 1-phosphate <=> GDP-mannose. GTP + D-Mannose 1-phosphate <=> Diphosphate + GDP-mannose (R00885, EC 2.7.7.13). Catalysed by mannose-1-phosphate guanylyltransferase: CY43_11245, cpsB (CY43_11355).

## Cysteine biosynthesis, serine => cysteine (module M00021, complete in this genome)
Step 1: L-Serine <=> O-Acetyl-L-serine. L-Serine + Acetyl-CoA <=> O-Acetyl-L-serine + CoA (R00586, EC 2.3.1.30). Catalysed by serine O-acetyltransferase: cysE (CY43_19195).
Step 2: O-Acetyl-L-serine + Hydrogen sulfide <=> L-Cysteine. O-Acetyl-L-serine + Hydrogen sulfide <=> L-Cysteine + Acetate (R00897, EC 2.5.1.47). Catalysed by cysteine synthase: CY43_13000.

## C10-C20 isoprenoid biosynthesis, bacteria (module M00364, complete in this genome)
Step 1: Dimethylallyl diphosphate + Isopentenyl diphosphate <=> Geranyl diphosphate. Dimethylallyl diphosphate + Isopentenyl diphosphate <=> Diphosphate + Geranyl diphosphate (R01658, EC 2.5.1.1). Catalysed by farnesyl diphosphate synthase: CY43_02450.
Step 2: Geranyl diphosphate + Isopentenyl diphosphate <=> trans,trans-Farnesyl diphosphate. Geranyl diphosphate + Isopentenyl diphosphate <=> Diphosphate + trans,trans-Farnesyl diphosphate (R02003, EC 2.5.1.10). Catalysed by farnesyl diphosphate synthase: CY43_02450.
Step 3: trans,trans-Farnesyl diphosphate + Isopentenyl diphosphate <=> Geranylgeranyl diphosphate. Reaction R02061. No gene is listed for this step.

## Glutathione biosynthesis, glutamate => glutathione (module M00118, complete in this genome)
Step 1: L-Glutamate <=> gamma-L-Glutamyl-L-cysteine. ATP + L-Glutamate + L-Cysteine <=> ADP + Orthophosphate + gamma-L-Glutamyl-L-cysteine (R00894, EC 6.3.2.2). Catalysed by glutamate---cysteine ligase: CY43_14730; glutamate---cysteine ligase / carboxylate-amine ligase: CY43_03200.
Step 2: gamma-L-Glutamyl-L-cysteine <=> Glutathione. ATP + gamma-L-Glutamyl-L-cysteine + Glycine <=> ADP + Orthophosphate + Glutathione (R00497, EC 6.3.2.3). Catalysed by glutathione synthase: CY43_16135.

## Phosphate acetyltransferase-acetate kinase pathway, acetyl-CoA => acetate (module M00579, complete in this genome)
Step 1: Acetyl-CoA <=> Acetyl phosphate. Acetyl-CoA + Orthophosphate <=> CoA + Acetyl phosphate (R00230, EC 2.3.1.8). Catalysed by phosphotransacetylase: CY43_13185; phosphate acetyltransferase: CY43_12515.
Step 2: Acetyl phosphate <=> Acetate. ATP + Acetate <=> ADP + Acetyl phosphate (R00315, EC 2.7.2.1). Catalysed by acetate kinase: CY43_12510.

## Glycogen degradation, glycogen => glucose-6P (module M00855, complete in this genome)
Step 1: Starch <=> D-Glucose 1-phosphate. Starch + Orthophosphate <=> Amylose + D-Glucose 1-phosphate (R02111, EC 2.4.1.1). Catalysed by glycogen phosphorylase: CY43_18265, CY43_18360; 4-alpha-glucanotransferase: malQ (CY43_18260); glycogen debranching enzyme: CY43_18375.
Step 2: D-Glucose 1-phosphate <=> D-Glucose 6-phosphate (R08639, EC 5.4.2.2). Catalysed by phosphoglucomutase: CY43_03780.

## Proline degradation, proline => glutamate (module M00970, complete in this genome)
Step 1: L-Proline <=> (S)-1-Pyrroline-5-carboxylate. L-Proline + Quinone <=> (S)-1-Pyrroline-5-carboxylate + Hydroquinone (R01253, EC 1.5.5.2). Catalysed by RHH-type transcriptional regulator, proline utilization regulon repressor / proline dehydrogenase / delta 1-pyrroline-5-carboxylate dehydrogenase: putA (CY43_05730).
Step 2: (S)-1-Pyrroline-5-carboxylate <=> L-Glutamate 5-semialdehyde. L-Glutamate 5-semialdehyde <=> (S)-1-Pyrroline-5-carboxylate + H2O (R03314). Non-enzymatic.
Step 3: L-Glutamate 5-semialdehyde <=> L-Glutamate. L-Glutamate 5-semialdehyde + NADP+ + H2O <=> L-Glutamate + NADPH + H+ (R13148, EC 1.2.1.88). Catalysed by RHH-type transcriptional regulator, proline utilization regulon repressor / proline dehydrogenase / delta 1-pyrroline-5-carboxylate dehydrogenase: putA.

## GDP-L-Fuc biosynthesis, GDP-Man => GDP-L-Fuc (module M01016, complete in this genome)
Step 1: GDP-mannose <=> GDP-4-dehydro-6-deoxy-D-mannose. GDP-mannose <=> GDP-4-dehydro-6-deoxy-D-mannose + H2O (R00888, EC 4.2.1.47). Catalysed by GDPmannose 4,6-dehydratase: CY43_11375.
Step 2: GDP-4-dehydro-6-deoxy-D-mannose <=> GDP-L-fucose. GDP-L-fucose + NADP+ <=> GDP-4-dehydro-6-deoxy-D-mannose + NADPH + H+ (R05692, EC 1.1.1.271). Catalysed by GDP-L-fucose synthase: CY43_11370.

## UDP-ManNAcA biosynthesis, UDP-GlcNAc => UDP-ManNAcA (module M01014, complete in this genome)
Step 1: UDP-N-acetyl-alpha-D-glucosamine <=> UDP-N-acetyl-D-mannosamine (R00420, EC 5.1.3.14). Catalysed by UDP-N-acetylglucosamine 2-epimerase (non-hydrolysing): CY43_20525.
Step 2: UDP-N-acetyl-D-mannosamine <=> UDP-N-acetyl-D-mannosaminouronate. UDP-N-acetyl-D-mannosamine + 2 NAD+ + H2O <=> UDP-N-acetyl-D-mannosaminouronate + 2 NADH + 2 H+ (R03317, EC 1.1.1.336). Catalysed by UDP-N-acetyl-D-mannosaminuronic acid dehydrogenase: wecC (CY43_20530).

## Cobalamin biosynthesis, anaerobic, uroporphyrinogen III => sirohydrochlorin => cobyrinate a,c-diamide (module M00924, partly present)
Step 1: Uroporphyrinogen III <=> Precorrin 2. Reaction R03194 (cysG, CY43_20605), as in step 6 of module M00846.
Step 2: Precorrin 2 <=> Sirohydrochlorin. Reaction R03947 (cysG), as in step 7 of module M00846.
Step 3: Sirohydrochlorin <=> Cobalt-sirohydrochlorin. Sirohydrochlorin + Cobalt ion <=> Cobalt-sirohydrochlorin + 2 H+ (R05807, EC 4.99.1.3). Catalysed by sirohydrochlorin cobaltochelatase: CY43_10940.
Step 4: Cobalt-sirohydrochlorin <=> Cobalt-factor III. Cobalt-sirohydrochlorin + S-Adenosyl-L-methionine <=> Cobalt-factor III + S-Adenosyl-L-homocysteine (R05808, EC 2.1.1.151). Catalysed by precorrin-2/cobalt-factor-2 C20-methyltransferase: CY43_10935.
Step 5: Cobalt-factor III <=> Cobalt-precorrin 4. S-Adenosyl-L-methionine + Cobalt-factor III + Reduced acceptor <=> S-Adenosyl-L-homocysteine + Cobalt-precorrin 4 + Acceptor (R11580, EC 2.1.1.272). Catalysed by precorrin-3B C17-methyltransferase / cobalt-factor III methyltransferase: cbiH (CY43_10950).
Step 6: Cobalt-precorrin 4 <=> Cobalt-precorrin 5A. Cobalt-precorrin 4 + S-Adenosyl-L-methionine <=> Cobalt-precorrin 5A + S-Adenosyl-L-homocysteine (R05810, EC 2.1.1.271). Catalysed by precorrin-4/cobalt-precorrin-4 C11-methyltransferase: cbiF (CY43_10960).
Step 7: Cobalt-precorrin 5A <=> Cobalt-precorrin 5B. Cobalt-precorrin 5A + H2O <=> Cobalt-precorrin 5B + Acetaldehyde (R07772, EC 3.7.1.12). Catalysed by cobalt-precorrin 5A hydrolase: CY43_10955.
Step 8: Cobalt-precorrin 5B <=> Cobalt-precorrin 6. Cobalt-precorrin 5B + S-Adenosyl-L-methionine <=> Cobalt-precorrin 6 + S-Adenosyl-L-homocysteine (R07773, EC 2.1.1.195). Catalysed by cobalt-precorrin-5B (C1)-methyltransferase: cbiD (CY43_10975).
Step 9: Cobalt-precorrin 6 <=> Cobalt-dihydro-precorrin 6. Cobalt-precorrin 6 + NADH + H+ <=> Cobalt-dihydro-precorrin 6 + NAD+ (R05812, EC 1.3.1.106). Catalysed by precorrin-6A/cobalt-precorrin-6A reductase: CY43_10945.
Step 10: Cobalt-dihydro-precorrin 6 <=> Cobalt-precorrin 7. Cobalt-dihydro-precorrin 6 + S-Adenosyl-L-methionine <=> Cobalt-precorrin 7 + S-Adenosyl-L-homocysteine + CO2 (R07774, EC 2.1.1.196). Catalysed by cobalt-precorrin-6B (C15)-methyltransferase: CY43_10965.
Step 11: Cobalt-precorrin 7 <=> Cobalt-precorrin 8. Cobalt-precorrin 7 + S-Adenosyl-L-methionine <=> Cobalt-precorrin 8 + S-Adenosyl-L-homocysteine (R07775, EC 2.1.1.289). Catalysed by cobalt-precorrin-7 (C5)-methyltransferase: CY43_10970.
Step 12: Cobalt-precorrin 8 <=> Cobyrinate (R05814, EC 5.4.99.60). Catalysed by precorrin-8X/cobalt-precorrin-8 methylmutase: cbiC (CY43_10980).
Step 13: Cobyrinate <=> Cob(II)yrinate a,c diamide. Cobyrinate + 2 L-Glutamine + 2 ATP + 2 H2O <=> Cob(II)yrinate a,c diamide + 2 L-Glutamate + 2 ADP + 2 Orthophosphate (R05815, EC 6.3.5.11). Catalysed by cobyrinic acid a,c-diamide synthase: CY43_10990.

## Reductive pentose phosphate cycle (Calvin cycle) (module M00165, partly present)
Step 1: CO2 + D-Ribulose 1,5-bisphosphate <=> 3-Phospho-D-glycerate. Reaction R00024. No gene is listed for this step.
Step 2: 3-Phospho-D-glycerate <=> 3-Phospho-D-glyceroyl phosphate. Reaction R01512 (CY43_16005), as in step 7 of module M00001.
Step 3: 3-Phospho-D-glyceroyl phosphate <=> D-Glyceraldehyde 3-phosphate. Reaction R01061 (CY43_06570), as in step 6 of module M00001.
Step 4: D-Glyceraldehyde 3-phosphate <=> Glycerone phosphate. Reaction R01015 (CY43_21340), as in step 5 of module M00001.
Step 5: D-Glyceraldehyde 3-phosphate + Glycerone phosphate <=> D-Fructose 1,6-bisphosphate. Reaction R01068 (CY43_16000, CY43_11525), as in step 4 of module M00001.
Step 6: D-Fructose 1,6-bisphosphate <=> D-Fructose 6-phosphate. Reaction R00762 (CY43_21360, CY43_23005), as in step 8 of module M00003.
Step 7: D-Fructose 6-phosphate + D-Glyceraldehyde 3-phosphate <=> D-Erythrose 4-phosphate + D-Xylulose 5-phosphate. Reaction R01067 (CY43_12525, CY43_12530, CY43_13225, CY43_16040), as in step 8 of module M00004.
Step 8: D-Erythrose 4-phosphate + Glycerone phosphate <=> Sedoheptulose 1,7-bisphosphate. Sedoheptulose 1,7-bisphosphate <=> Glycerone phosphate + D-Erythrose 4-phosphate (R01829, EC 4.1.2.13). Catalysed by fructose-bisphosphate aldolase, class II: CY43_16000; fructose-bisphosphate aldolase, class I: CY43_11525.
Step 9: From the product of step 7: D-Erythrose 4-phosphate + D-Fructose 6-phosphate <=> Sedoheptulose 7-phosphate + D-Glyceraldehyde 3-phosphate. Reaction R08575 (CY43_00030, CY43_13220), as in step 7 of module M00004.
Step 10: From the product of step 8: Sedoheptulose 1,7-bisphosphate <=> Sedoheptulose 7-phosphate. Reaction R01845. No gene is listed for this step.
Step 11: Sedoheptulose 7-phosphate + D-Glyceraldehyde 3-phosphate <=> D-Ribose 5-phosphate + D-Xylulose 5-phosphate. Reaction R01641 (CY43_12525, CY43_12530, CY43_13225, CY43_16040), as in step 6 of module M00004.
Step 12: D-Ribose 5-phosphate <=> D-Ribulose 5-phosphate. Reaction R01056 (CY43_15970), as in step 5 of module M00004.
Step 13: From the product of step 11: D-Xylulose 5-phosphate <=> D-Ribulose 5-phosphate. Reaction R01529 (CY43_18110, CY43_21335), as in step 4 of module M00004.
Step 14: D-Ribulose 5-phosphate <=> D-Ribulose 1,5-bisphosphate. ATP + D-Ribulose 5-phosphate <=> ADP + D-Ribulose 1,5-bisphosphate (R01523, EC 2.7.1.19). Catalysed by phosphoribulokinase: CY43_18015.

## Reductive citrate cycle (Arnon-Buchanan cycle) (module M00173, partly present)
Step 1: Acetyl-CoA <=> Pyruvate. Reaction R01196 (CY43_08425), as in the alternative to steps 1-3 of module M00307. Alternatively: Reaction R10866 (CY43_08425), as in the alternative to steps 1-3 of module M00307.
Step 2: Pyruvate <=> Phosphoenolpyruvate. ATP + Pyruvate + H2O <=> AMP + Phosphoenolpyruvate + Orthophosphate (R00199, EC 2.7.9.2). Catalysed by pyruvate, water dikinase: CY43_06870.
Step 3: Phosphoenolpyruvate <=> Oxaloacetate. Orthophosphate + Oxaloacetate <=> H2O + Phosphoenolpyruvate + CO2 (R00345, EC 4.1.1.31). Catalysed by phosphoenolpyruvate carboxylase: CY43_21530.
Step 4: Oxaloacetate <=> (S)-Malate. Reaction R00342 (CY43_17490), as in step 10 of module M00009.
Step 5: (S)-Malate <=> Fumarate. Reaction R01082 (CY43_07060, CY43_07470, CY43_22445, CY43_04110, CY43_04105, fumC), as in step 9 of module M00009.
Step 6: Fumarate <=> Succinate. Reaction R02164 (sdhA, sdhB, sdhC, sdhD, CY43_22650, CY43_22645, CY43_22640, CY43_22635), as in step 8 of module M00009.
Step 7: Succinate <=> Succinyl-CoA. Reaction R00405 (CY43_03980, sucC), as in step 7 of module M00009.
Step 8: Succinyl-CoA <=> 2-Oxoglutarate. Reaction R01197. No gene is listed for this step.
Step 9: 2-Oxoglutarate <=> Isocitrate. Reaction R00267 (CY43_06315), as in step 3 of module M00009.
Step 10: Isocitrate <=> cis-Aconitate. Reaction R01900 (CY43_00795, CY43_08745), as in step 2 of module M00009.
Step 11: cis-Aconitate <=> Citrate. Reaction R01325 (CY43_00795, CY43_08745), as in step 2 of module M00009.
Step 12: Citrate <=> (3S)-Citryl-CoA. Reaction R01322. No gene is listed for this step.
Step 13: (3S)-Citryl-CoA <=> Oxaloacetate + Acetyl-CoA. Reaction R00354. No gene is listed for this step.

## Cobalamin biosynthesis, cobyrinate a,c-diamide => cobalamin (module M00122, partly present)
Step 1: Cob(II)yrinate a,c diamide <=> Adenosyl cobyrinate a,c diamide. 2 ATP + 2 Cob(II)yrinate a,c diamide + [Reduced NADPH---hemoprotein reductase] <=> 2 Triphosphate + 2 Adenosyl cobyrinate a,c diamide + [Oxidized NADPH---hemoprotein reductase] (R12184, EC 2.5.1.17). Catalysed by cob(I)alamin adenosyltransferase: CY43_08785.
Step 2: Adenosyl cobyrinate a,c diamide <=> Adenosyl cobyrinate hexaamide. Adenosyl cobyrinate a,c diamide + 4 L-Glutamine + 4 ATP + 4 H2O <=> Adenosyl cobyrinate hexaamide + 4 L-Glutamate + 4 Orthophosphate + 4 ADP (R05225, EC 6.3.5.10). Catalysed by adenosylcobyric acid synthase: CY43_10910.
Step 3: Adenosyl cobyrinate hexaamide <=> Adenosyl cobinamide. ATP + Adenosyl cobyrinate hexaamide + (R)-1-Aminopropan-2-ol <=> ADP + Orthophosphate + Adenosyl cobinamide (R07302, EC 6.3.1.10). Catalysed by adenosylcobinamide-phosphate synthase: CY43_10985.
Step 4: Adenosyl cobinamide <=> Adenosyl cobinamide phosphate. Adenosyl cobinamide + ATP <=> Adenosyl cobinamide phosphate + ADP (R05221, EC 2.7.1.156). Catalysed by adenosylcobinamide kinase / adenosylcobinamide-phosphate guanylyltransferase: cobU (CY43_10905). Alternatively: Adenosyl cobinamide + GTP <=> Adenosyl cobinamide phosphate + GDP (R06558, EC 2.7.1.156). Catalysed by adenosylcobinamide kinase / adenosylcobinamide-phosphate guanylyltransferase: cobU.
* Alternative to steps 3-4: Adenosyl cobyrinate hexaamide <=> Adenosyl cobinamide phosphate. Adenosyl cobyrinate hexaamide + D-1-Aminopropan-2-ol O-phosphate + ATP <=> Adenosyl cobinamide phosphate + ADP + Orthophosphate (R06529, EC 6.3.1.10). Catalysed by adenosylcobinamide-phosphate synthase: CY43_10985.
Step 5: Adenosyl cobinamide phosphate <=> Adenosine-GDP-cobinamide. Adenosyl cobinamide phosphate + GTP <=> Adenosine-GDP-cobinamide + Diphosphate (R05222, EC 2.7.7.62). Catalysed by adenosylcobinamide kinase / adenosylcobinamide-phosphate guanylyltransferase: cobU.
Step 6: New starting compound: Dimethylbenzimidazole <=> N1-(5-Phospho-alpha-D-ribosyl)-5,6-dimethylbenzimidazole. Nicotinate D-ribonucleotide + Dimethylbenzimidazole <=> Nicotinate + N1-(5-Phospho-alpha-D-ribosyl)-5,6-dimethylbenzimidazole + H+ (R04148, EC 2.4.2.21). Catalysed by nicotinate-nucleotide--dimethylbenzimidazole phosphoribosyltransferase: cobT (CY43_10895).
